One subsystem of SsalmonicidaATCC50377 (maureencarey/paradigm), a genome-scale metabolic model of an organism or community that the file does not name: 48 reactions and 8 genes.
The model file names no subsystems; reactions are grouped by the subsystem or pathway that their identifiers have in BiGG, VMH, KEGG or MetaCyc, so a group may be only a fragment of its pathway.

1. Glucosamine-1-phosphate N-acetyltransferase, EC 2.3.1.4, 2.3.1.157
   Acetyl-CoA + D-Glucosamine 1-phosphate => N-Acetyl-D-glucosamine 1-phosphate + CoA + H+  (cytosol)
   Genes: SS50377_18606-t26_1-p1

2. UDP-N-acetylglucosamine diphosphorylase, EC 2.7.7.23
   N-Acetyl-D-glucosamine 1-phosphate + H+ + UTP => Diphosphate + UDP-N-acetyl-D-glucosamine  (cytosol)
   Genes: SS50377_18606-t26_1-p1

3. UDPgalactopyranose mutase, EC 5.4.99.9
   UDPgalactose => UDP-D-galacto-1,4-furanose  (cytosol)
   Genes: SS50377_12034-t26_1-p1 or SS50377_15222-t26_1-p1

4. UTP-glucose-1-phosphate uridylyltransferase (irreversible), EC 2.7.7.64, 2.7.7.9
   D-Glucose 1-phosphate + H+ + UTP => Diphosphate + UDPglucose  (cytosol)
   Genes: SS50377_17301-t26_1-p1

5. Phosphoglucosamine mutase, EC 5.4.2.10
   D-Glucosamine 1-phosphate => D-Glucosamine 6-phosphate  (cytosol)
   Genes: SS50377_14999-t26_1-p1

6. DTDPglucose 4,6-dehydratase, EC 4.2.1.46
   DTDPglucose => DTDP-4-dehydro-6-deoxy-D-glucose + H2O  (cytosol)
   Genes: SS50377_17322-t26_1-p1

7. 3-oxoacyl-[acyl-carrier-protein] reductase (n-C14:0), EC 2.3.1.85, 2.3.1.-, 2.3.1.86, 1.1.1.100
   3-Oxotetradecanoyl-[acyl-carrier protein] + H+ + NADPH => (R)-3-Hydroxytetradecanoyl-[acyl-carrier protein] + NADP+  (cytosol)

8. 3-hydroxyacyl-[acyl-carrier-protein] dehydratase (n-C14:0), EC 2.3.1.85, 2.3.1.86, 4.2.1.61, 2.3.1.-, 4.2.1.59
   (R)-3-Hydroxytetradecanoyl-[acyl-carrier protein] => H2O + Trans-Tetradec-2-enoyl-[acyl-carrier protein]  (cytosol)

9. Enoyl-[acyl-carrier-protein] reductase (NADPH) (n-C14:0), EC 2.3.1.86
   H+ + NADPH + Trans-Tetradec-2-enoyl-[acyl-carrier protein] => Myristoyl-ACP (n-C14:0ACP) + NADP+  (cytosol)

10. Enoyl-[acyl-carrier-protein] reductase (NADH) (n-C14:0), EC 2.3.1.-
   H+ + NADH + Trans-Tetradec-2-enoyl-[acyl-carrier protein] => Myristoyl-ACP (n-C14:0ACP) + NAD+  (cytosol)

11. 3-oxoacyl-[acyl-carrier-protein] reductase (n-C8:0), EC 2.3.1.85, 2.3.1.-, 2.3.1.86, 1.1.1.100
   3-Oxooctanoyl-[acyl-carrier protein] + H+ + NADPH => (R)-3-Hydroxyoctanoyl-[acyl-carrier protein] + NADP+  (cytosol)

12. 3-hydroxyacyl-[acyl-carrier-protein] dehydratase (n-C8:0), EC 2.3.1.85, 2.3.1.86, 4.2.1.61, 2.3.1.-, 4.2.1.59, 4.2.1.58
   (R)-3-Hydroxyoctanoyl-[acyl-carrier protein] => H2O + Trans-Oct-2-enoyl-[acyl-carrier protein]  (cytosol)

13. Enoyl-[acyl-carrier-protein] reductase (NADH) (n-C8:0), EC 2.3.1.-
   H+ + NADH + Trans-Oct-2-enoyl-[acyl-carrier protein] => NAD+ + Octanoyl-ACP (n-C8:0ACP)  (cytosol)

14. Enoyl-[acyl-carrier-protein] reductase (NADPH) (n-C8:0), EC 2.3.1.86
   H+ + NADPH + Trans-Oct-2-enoyl-[acyl-carrier protein] => NADP+ + Octanoyl-ACP (n-C8:0ACP)  (cytosol)

15. 3-hydroxyacyl-[acyl-carrier-protein] dehydratase (n-C18:1), EC 4.2.1.61
   (R)-3-hydroxy-cis-vacc-11-enoyl-[acyl-carrier protein] => H2O + Trans-3-cis-11-vacceoyl-[acyl-carrier protein]  (cytosol)

16. Enoyl-[acyl-carrier-protein] reductase (NADH) (n-C18:1), EC 1.3.1.9
   H+ + NADH + Trans-3-cis-11-vacceoyl-[acyl-carrier protein] => NAD+ + Cis-octadec-11-enoyl-[acyl-carrier protein] (n-C18:1)  (cytosol)

17. Enoyl-[acyl-carrier-protein] reductase (NADPH) (n-C18:1), EC 1.3.1.10
   H+ + NADPH + Trans-3-cis-11-vacceoyl-[acyl-carrier protein] => NADP+ + Cis-octadec-11-enoyl-[acyl-carrier protein] (n-C18:1)  (cytosol)

18. 3-oxoacyl-[acyl-carrier-protein] reductase (n-C10:0), EC 2.3.1.85, 2.3.1.-, 2.3.1.86, 1.1.1.100
   3-Oxodecanoyl-[acyl-carrier protein] + H+ + NADPH => (R)-3-Hydroxydecanoyl-[acyl-carrier protein] + NADP+  (cytosol)

19. 3-hydroxyacyl-[acyl-carrier-protein] dehydratase (n-C10:0), EC 2.3.1.85, 2.3.1.86, 4.2.1.61, 2.3.1.-, 4.2.1.59, 4.2.1.58, 4.2.1.60
   (R)-3-Hydroxydecanoyl-[acyl-carrier protein] => H2O + Trans-Dec-2-enoyl-[acyl-carrier protein]  (cytosol)

20. Enoyl-[acyl-carrier-protein] reductase (NADPH) (n-C10:0), EC 2.3.1.86
   H+ + NADPH + Trans-Dec-2-enoyl-[acyl-carrier protein] => Decanoyl-ACP (n-C10:0ACP) + NADP+  (cytosol)

21. Enoyl-[acyl-carrier-protein] reductase (NADH) (n-C10:0), EC 2.3.1.-
   H+ + NADH + Trans-Dec-2-enoyl-[acyl-carrier protein] => Decanoyl-ACP (n-C10:0ACP) + NAD+  (cytosol)

22. 3-oxoacyl-[acyl-carrier-protein] reductase (n-C12:0), EC 2.3.1.85, 2.3.1.-, 2.3.1.86, 1.1.1.100
   3-Oxododecanoyl-[acyl-carrier protein] + H+ + NADPH => (R)-3-Hydroxydodecanoyl-[acyl-carrier protein] + NADP+  (cytosol)

23. 3-hydroxyacyl-[acyl-carrier-protein] dehydratase (n-C12:0), EC 2.3.1.85, 2.3.1.86, 4.2.1.61, 2.3.1.-, 4.2.1.59, 4.2.1.58, 4.2.1.60
   (R)-3-Hydroxydodecanoyl-[acyl-carrier protein] => H2O + Trans-Dodec-2-enoyl-[acyl-carrier protein]  (cytosol)

24. Enoyl-[acyl-carrier-protein] reductase (NADH) (n-C12:0), EC 2.3.1.-
   H+ + NADH + Trans-Dodec-2-enoyl-[acyl-carrier protein] => Dodecanoyl-ACP (n-C12:0ACP) + NAD+  (cytosol)

25. Enoyl-[acyl-carrier-protein] reductase (NADPH) (n-C12:0), EC 2.3.1.86
   H+ + NADPH + Trans-Dodec-2-enoyl-[acyl-carrier protein] => Dodecanoyl-ACP (n-C12:0ACP) + NADP+  (cytosol)

26. 3-oxoacyl-[acyl-carrier-protein] reductase (n-C16:0), EC 2.3.1.85, 2.3.1.-, 2.3.1.86, 1.1.1.100
   3-Oxohexadecanoyl-[acyl-carrier protein] + H+ + NADPH => R-3-hydroxypalmitoyl-[acyl-carrier protein] + NADP+  (cytosol)

27. 3-hydroxyacyl-[acyl-carrier-protein] dehydratase (n-C16:0), EC 2.3.1.85, 2.3.1.86, 4.2.1.61, 2.3.1.-, 4.2.1.59
   R-3-hydroxypalmitoyl-[acyl-carrier protein] => H2O + Trans-Hexadec-2-enoyl-[acyl-carrier protein]  (cytosol)

28. Enoyl-[acyl-carrier-protein] reductase (NADPH) (n-C16:0), EC 1.3.1.10
   H+ + NADPH + Trans-Hexadec-2-enoyl-[acyl-carrier protein] => NADP+ + Palmitoyl-ACP (n-C16:0ACP)  (cytosol)

29. Fatty-acyl-ACP hydrolase, EC 3.1.2.14
   H2O + Palmitoyl-ACP (n-C16:0ACP) => Acyl carrier protein + H+ + Hexadecanoate (n-C16:0)  (cytosol)

30. Acyl-[acyl-carrier-protein] synthetase  (n-C18:1)
   Acyl carrier protein + ATP + Octadecenoate (n-C18:1) => AMP + Cis-octadec-11-enoyl-[acyl-carrier protein] (n-C18:1) + Diphosphate  (cytosol)
   Genes: SS50377_12250-t26_1-p1 or SS50377_14794-t26_1-p1

31. Acyl-[acyl-carrier-protein] synthetase  (n-C18:0), EC 6.2.1.20
   Acyl carrier protein + ATP + Octadecanoate (n-C18:0) => AMP + Octadecanoyl-ACP (n-C18:0ACP) + Diphosphate  (cytosol)
   Genes: SS50377_12250-t26_1-p1 or SS50377_14794-t26_1-p1

32. Acyl-[acyl-carrier-protein] synthetase  (n-C8:0), EC 6.2.1.
   Acyl carrier protein + ATP + Octanoate (n-C8:0) => AMP + Octanoyl-ACP (n-C8:0ACP) + Diphosphate  (cytosol)
   Genes: SS50377_12250-t26_1-p1 or SS50377_14794-t26_1-p1

33. Acyl-[acyl-carrier-protein] synthetase (n-C14:0), EC 6.2.1.20
   Acyl carrier protein + ATP + Tetradecanoate (n-C14:0) => AMP + Myristoyl-ACP (n-C14:0ACP) + Diphosphate  (cytosol)
   Genes: SS50377_12250-t26_1-p1 or SS50377_14794-t26_1-p1

34. Acyl-[acyl-carrier-protein] synthetase  (n-C16:0), EC 6.2.1.20
   Acyl carrier protein + ATP + Hexadecanoate (n-C16:0) => AMP + Palmitoyl-ACP (n-C16:0ACP) + Diphosphate  (cytosol)
   Genes: SS50377_12250-t26_1-p1 or SS50377_14794-t26_1-p1

35. Acyl-[acyl-carrier-protein] synthetase  (n-C16:1)
   Acyl carrier protein + ATP + Hexadecenoate (n-C16:1) => AMP + Cis-hexadec-9-enoyl-[acyl-carrier protein] (n-C16:1) + Diphosphate  (cytosol)
   Genes: SS50377_12250-t26_1-p1 or SS50377_14794-t26_1-p1

36. 3-oxoacyl-[acyl-carrier-protein] synthase (n-C18:1), EC 2.3.1.179
   H+ + Cis-hexadec-9-enoyl-[acyl-carrier protein] (n-C16:1) + Malonyl-[acyl-carrier protein] => 3-oxo-cis-vacc-11-enoyl-[acyl-carrier protein] + Acyl carrier protein + CO2  (cytosol)

37. Acyl-[acyl-carrier-protein] synthetase  (n-C12:0), EC 6.2.1.
   Acyl carrier protein + ATP + Dodecanoate (n-C12:0) => AMP + Dodecanoyl-ACP (n-C12:0ACP) + Diphosphate  (cytosol)
   Genes: SS50377_12250-t26_1-p1 or SS50377_14794-t26_1-p1

38. Acyl-[acyl-carrier-protein] synthetase  (n-C14:1), EC 6.2.1.20
   Acyl carrier protein + ATP + Tetradecenoate (n-C14:1) => AMP + Diphosphate + Cis-tetradec-7-enoyl-[acyl-carrier protein] (n-C14:1)  (cytosol)
   Genes: SS50377_12250-t26_1-p1 or SS50377_14794-t26_1-p1

39. Acyl-[acyl-carrier-protein] synthetase  (n-C10:0), EC 6.2.1.20
   Acyl carrier protein + ATP + Decanoate (n-C10:0) => AMP + Decanoyl-ACP (n-C10:0ACP) + Diphosphate  (cytosol)
   Genes: SS50377_12250-t26_1-p1 or SS50377_14794-t26_1-p1

40. Enoyl-[acyl-carrier-protein] reductase (NADH) (n-C16:0), EC 1.3.1.9
   H+ + NADH + Trans-Hexadec-2-enoyl-[acyl-carrier protein] => NAD+ + Palmitoyl-ACP (n-C16:0ACP)  (cytosol)

41. 3-oxoacyl-[acyl-carrier-protein] reductase (n-C18:0), EC 1.1.1.100
   3-Oxooctadecanoyl-[acyl-carrier protein] + H+ + NADPH => (R)-3-Hydroxyoctadecanoyl-[acyl-carrier protein] + NADP+  (cytosol)

42. 3-hydroxyacyl-[acyl-carrier-protein] dehydratase (n-C18:0), EC 2.3.1.-, 4.2.1.61, 4.2.1.-
   (R)-3-Hydroxyoctadecanoyl-[acyl-carrier protein] => H2O + Trans-octadec-2-enoyl-[acyl-carrier protein]  (cytosol)

43. Enoyl-[acyl-carrier-protein] reductase (NADH) (n-C18:0), EC 1.3.1.9
   H+ + NADH + Trans-octadec-2-enoyl-[acyl-carrier protein] => NAD+ + Octadecanoyl-ACP (n-C18:0ACP)  (cytosol)

44. 3-oxoacyl-[acyl-carrier-protein] reductase (n-C6:0), EC 2.3.1.85, 2.3.1.-, 2.3.1.86, 1.1.1.100
   3-Oxohexanoyl-[acyl-carrier protein] + H+ + NADPH => (R)-3-Hydroxyhexanoyl-[acyl-carrier protein] + NADP+  (cytosol)

45. 3-hydroxyacyl-[acyl-carrier-protein] dehydratase (n-C6:0), EC 2.3.1.85, 2.3.1.86, 2.3.1.-, 4.2.1.59, 4.2.1.58
   (R)-3-Hydroxyhexanoyl-[acyl-carrier protein] => H2O + Trans-Hex-2-enoyl-[acyl-carrier protein]  (cytosol)

46. Enoyl-[acyl-carrier-protein] reductase (NADH) (n-C6:0), EC 2.3.1.-
   H+ + NADH + Trans-Hex-2-enoyl-[acyl-carrier protein] => Hexanoyl-ACP (n-C6:0ACP) + NAD+  (cytosol)

47. Enoyl-[acyl-carrier-protein] reductase (NADPH) (n-C6:0), EC 2.3.1.86
   H+ + NADPH + Trans-Hex-2-enoyl-[acyl-carrier protein] => Hexanoyl-ACP (n-C6:0ACP) + NADP+  (cytosol)

48. Enoyl-[acyl-carrier-protein] reductase (NADH) (n-C4:0), EC 2.3.1.-
   But-2-enoyl-[acyl-carrier protein] + H+ + NADH => Butyryl-ACP (n-C4:0ACP) + NAD+  (cytosol)

Genes: SS50377_12250-t26_1-p1, SS50377_14794-t26_1-p1, SS50377_18606-t26_1-p1, SS50377_12034-t26_1-p1, SS50377_15222-t26_1-p1, SS50377_17301-t26_1-p1, SS50377_14999-t26_1-p1, SS50377_17322-t26_1-p1

Subsystem: Cell Envelope Biosynthesis